Nostoc-punctiforme (paromita98/RECONSTRUCTION-OF-GENOME-SCALE-METABOLIC-MODEL): genome-scale metabolic model of Nostoc punctiforme (continued)
- ethylene glycol biosynthesis (engineered): 4, 2
- erythritol biosynthesis I: 4, 2
- erythritol biosynthesis II: 4, 2
- mannitol cycle: 4, 0
- N-acetylglucosamine degradation I: 4, 0
- D-sorbitol biosynthesis I: 4, 1
- hydrogen sulfide biosynthesis II (mammalian): 4, 1
- GDP-L-fucose biosynthesis I (from GDP-D-mannose): 4, 2
- putrescine degradation IV: 4, 5
- acrylate degradation II: 4, 1
- anthranilate degradation II (aerobic): 4, 1
- 4-hydroxy-2(1H)-quinolone biosynthesis: 4, 3
- 2'-deoxy-alpha-D-ribose 1-phosphate degradation: 4, 0
- sedoheptulose bisphosphate bypass: 4, 1
- 5-aminoimidazole ribonucleotide biosynthesis II: 4, 4
- L-alanine biosynthesis I: 4, 1
- all-trans-farnesol biosynthesis: 4, 2
- bisabolene biosynthesis (engineered): 4, 2
- phosphopantothenate biosynthesis III (archaebacteria): 4, 3
- tetrahydromethanopterin biosynthesis: 4, 0
- monoacylglycerol metabolism (yeast): 4, 0
- vitamin E biosynthesis (tocopherols): 4, 0
- beta-D-glucuronide and D-glucuronate degradation: 4, 1
- pectin degradation II: 4, 1
- maltose degradation: 4, 1
- tetrahydrofolate biosynthesis II: 4, 1
- taurine biosynthesis I: 4, 2
- CMP-N-acetylneuraminate biosynthesis II (bacteria): 4, 1
- glycine betaine biosynthesis I (Gram-negative bacteria): 4, 5
- choline degradation I: 4, 5
- trehalose degradation III: 4, 1
- kojibiose degradation: 4, 1
- pentachlorophenol degradation: 4, 4
- 4-nitrophenol degradation I: 4, 5
- 4-hydroxyacetophenone degradation: 4, 5
- coenzyme A biosynthesis III (archaea): 4, 1
- cob(II)yrinate a,c-diamide biosynthesis I (early cobalt insertion): 4, 1
- heme b biosynthesis V (aerobic): 4, 2
- phytate degradation I: 4, 2
- linoleate metabolites biosynthesis: 4, 1
- FUCDEGRA-NP: 4, 0
- bile acid 7alpha-dehydroxylation: 4, 0
- bile acid 7beta-dehydroxylation: 4, 0
- BAI-PWY: 4, 0
- adenosylcobalamin salvage from cobalamin: 4, 0
- cobalamin salvage (eukaryotic): 4, 0
- chlorophyll a degradation II: 4, 2
- thiazole component of thiamine diphosphate biosynthesis I: 4, 6
- THIAZOLE-SYN-GS1: 4, 6
- ferulate and sinapate biosynthesis: 4, 1
- chlorophyll a biosynthesis I: 4, 2
- diacylglycerol biosynthesis (PUFA enrichment in oilseed): 4, 0
- ricinoleate biosynthesis: 4, 0
- hypusine biosynthesis: 4, 0
- cyclic electron flow: 4, 0
- iso-bile acids biosynthesis II: 4, 0
- tetrapyrrole biosynthesis II (from glycine): 3, 3
- UTP and CTP dephosphorylation II: 3, 15
- ATP biosynthesis: 3, 14
- molybdenum cofactor biosynthesis: 3, 19
- arsenate detoxification I: 3, 24
- ethylene biosynthesis III (microbes): 3, 4
- coenzyme A biosynthesis II (eukaryotic): 3, 1
- carbon tetrachloride degradation II: 3, 1
- polyphosphate metabolism: 3, 1
- methylglyoxal degradation VI: 3, 4
- lactate biosynthesis (archaea): 3, 3
- protocatechuate degradation I (meta-cleavage pathway): 3, 3
- L-threonine degradation I: 3, 2
- PWY-8443: 3, 2
- L-serine degradation: 3, 0
- tetracenomycin C biosynthesis: 3, 2
- curacin A biosynthesis: 3, 2
- acetate conversion to acetyl-CoA: 3, 1
- lupulone and humulone biosynthesis: 3, 1
- colupulone and cohumulone biosynthesis: 3, 1
- adlupulone and adhumulone biosynthesis: 3, 1
- PWY-8328: 3, 1
- pyruvate fermentation to acetone: 3, 0
- isopropanol biosynthesis (engineered): 3, 0
- 2-deoxy-D-ribose degradation II: 3, 0
- L-alanine degradation II (to D-lactate): 3, 1
- L-glutamine biosynthesis I: 3, 1
- glutaminyl-tRNAgln biosynthesis via transamidation: 3, 3
- L-arabinose degradation III: 3, 5
- UDP-alpha-D-galactose biosynthesis: 3, 3
- trehalose degradation I (low osmolarity): 3, 0
- L-threonine degradation II: 3, 1
- UDP-N-acetyl-alpha-D-mannosaminouronate biosynthesis: 3, 1
- Salmonella enterica serotype O:54 O antigen biosynthesis: 3, 1
- Escherichia coli serotype O:85/Salmonella enterica serotype O:17 O antigen biosynthesis: 3, 1
- Escherichia coli serotype O:1B/Salmonella enterica serotype O:42 O antigen biosynthesis: 3, 1
- D-xylose degradation IV: 3, 1
- L-methionine biosynthesis IV: 3, 3
- dipicolinate biosynthesis: 3, 3
- oxalate degradation VI: 3, 1
- selenate reduction: 3, 1
- L-serine biosynthesis II: 3, 2
- thiamine diphosphate biosynthesis II (Bacillus): 3, 0
- thiamine diphosphate biosynthesis I (E. coli): 3, 0
- ascorbate glutathione cycle: 3, 0
- L-homophenylalanine biosynthesis: 3, 2
- epoxysqualene biosynthesis: 3, 1
- myo-inositol degradation I: 3, 0
- 4-aminobutanoate degradation I: 3, 4
- nicotine degradation I (pyridine pathway): 3, 4
- 4-aminobutanoate degradation II: 3, 4
- hydroxycinnamic acid tyramine amides biosynthesis: 3, 0
- sucrose degradation VII (sucrose 3-dehydrogenase): 3, 0
- sucrose degradation I (sucrose phosphotransferase): 3, 0
- CMP-legionaminate biosynthesis I: 3, 2
- PWY3O-1743: 3, 0
- beta-(1,4)-mannan degradation: 3, 0
- beta-1,4-D-mannosyl-N-acetyl-D-glucosamine degradation: 3, 0
- sulfide oxidation III (to sulfite): 3, 0
- sulfur oxidation I (aerobic): 3, 0
- GDP-D-rhamnose biosynthesis: 3, 2
- VTC2 cycle: 3, 0
- extended VTC2 cycle: 3, 0
- ergothioneine biosynthesis I (bacteria): 3, 3
- L-cysteine degradation III: 3, 2
- L-cysteine biosynthesis IX (Trichomonas vaginalis): 3, 3
- putrescine degradation V: 3, 4
- 2,4-dinitrotoluene degradation: 3, 2
- formate assimilation into 5,10-methylenetetrahydrofolate: 3, 1
- formaldehyde oxidation VII (THF pathway): 3, 2
- aliphatic glucosinolate biosynthesis, side chain elongation cycle: 3, 2
- D-glucosaminate degradation: 3, 0
- L-leucine degradation IV (Stickland reaction): 3, 0
- L-valine degradation III (oxidative Stickland reaction): 3, 0
- PWY-8184: 3, 0
- L-leucine degradation V (oxidative Stickland reaction): 3, 0
- D-arabinose degradation I: 3, 3
- L-threonine biosynthesis: 3, 2
- D-glucuronate degradation I: 3, 0
- ribitol degradation: 3, 1
- trehalose biosynthesis IV: 3, 0
- 15-epi-lipoxin biosynthesis: 3, 2
- aspirin triggered resolvin E biosynthesis: 3, 2
- aspirin triggered resolvin D biosynthesis: 3, 2
- PWY-8412: 3, 2
- PWY-8413: 3, 2
- stellatic acid biosynthesis: 3, 1
- L-tyrosine biosynthesis III: 3, 2
- methylglyoxal degradation I: 3, 1
- D-galactarate degradation I: 3, 0
- D-glucarate degradation I: 3, 0
- UDP-beta-L-arabinose biosynthesis II (from beta-L-arabinose): 3, 1
- N-acetylneuraminate and N-acetylmannosamine degradation I: 3, 0
- pyrimidine ribonucleosides degradation: 3, 0
- pyrimidine deoxyribonucleosides salvage: 3, 0
- phenylpropanoids methylation (ice plant): 3, 2
- PYR-TO-BUT-NADPH: 3, 4
- L-arginine degradation IX (arginine:pyruvate transaminase pathway): 3, 2
- choline biosynthesis I: 3, 1
- phosphatidylcholine biosynthesis III: 3, 1
- phosphatidylcholine biosynthesis IV: 3, 1
- neurosporene biosynthesis: 3, 1
- L-lysine degradation IV: 3, 6
- retinoate biosynthesis I: 3, 4
- methylquercetin biosynthesis: 3, 1
- polymethylated quercetin biosynthesis: 3, 1
- 1,2-propanediol biosynthesis from lactate (engineered): 3, 2
- dTDP-4-O-demethyl-beta-L-noviose biosynthesis: 3, 1
- dTDP-3-acetamido-3,6-dideoxy-alpha-D-glucose biosynthesis: 3, 3
- dTDP-alpha-D-mycaminose biosynthesis: 3, 3
- dTDP-L-daunosamine biosynthesis: 3, 1
- dTDP-sibirosamine biosynthesis: 3, 1
- cyanide detoxification I: 3, 0
- cyanide degradation: 3, 0
- fluoroacetate degradation: 3, 0
- butachlor degradation: 3, 0
- phosphopantothenate biosynthesis II: 3, 1
- gamma-hexachlorocyclohexane degradation: 3, 3
- resorcinol degradation: 3, 3
- 4-nitrophenol degradation II: 3, 3
- 4-sulfocatechol degradation: 3, 3
- 2,4,6-trichlorophenol degradation: 3, 3
- 2,4,5-trichlorophenoxyacetate degradation: 3, 3
- 4-aminophenol degradation: 3, 3
- gamma-resorcylate degradation II: 3, 3
- gamma-resorcylate degradation I: 3, 3
- L-lysine degradation XI (mammalian): 3, 3
- L-lysine degradation II (L-pipecolate pathway): 3, 3
- biotin biosynthesis from 8-amino-7-oxononanoate I: 3, 2
- siroheme biosynthesis: 3, 0
- factor 430 biosynthesis: 3, 0
- heme b biosynthesis II (oxygen-independent): 3, 2
- taurine biosynthesis II: 3, 1
- 6-hydroxymethyl-dihydropterin diphosphate biosynthesis II (Methanocaldococcus): 3, 0
- divinyl ether biosynthesis II: 3, 1
- 5'-deoxyadenosine degradation II: 3, 1
- 4-amino-2-methyl-5-diphosphomethylpyrimidine biosynthesis: 3, 1
- coenzyme B/coenzyme M regeneration I (methanophenazine-dependent): 3, 1
- two-component alkanesulfonate monooxygenase: 3, 2
- chlorophyll b2 biosynthesis: 3, 3
- menaquinol-8 biosynthesis: 3, 0
- menaquinol-7 biosynthesis: 3, 0
- menaquinol-9 biosynthesis: 3, 0
- menaquinol-6 biosynthesis: 3, 0
- menaquinol-10 biosynthesis: 3, 0
- menaquinol-11 biosynthesis: 3, 0
- menaquinol-12 biosynthesis: 3, 0
- menaquinol-13 biosynthesis: 3, 0
- menaquinol-4 biosynthesis I: 3, 0
- thioredoxin pathway: 3, 1
- biotin-carboxyl carrier protein assembly: 3, 3
- NADH to cytochrome bd oxidase electron transfer I: 3, 6
- NADH to cytochrome bo oxidase electron transfer I: 3, 6
- phospholipases: 3, 2
- phosphatidate metabolism, as a signaling molecule: 3, 2
- glutathione-glutaredoxin redox reactions: 3, 0
- mannosylfructose biosynthesis: 3, 0
- factor 420 biosynthesis II (mycobacteria): 3, 2
- PWY-8112: 3, 2
- 3PG-factor 420 biosynthesis: 3, 2
- F420-3-BIOSYN-ARCHAEA: 3, 2
- o-diquinones biosynthesis: 2, 0
- arsenate detoxification III (mycothiol): 2, 22
- oleandomycin activation/inactivation: 2, 14
- arsenate detoxification II: 2, 22
- roxarsone degradation I: 2, 22
- PI-ABC-TRANS: 2, 16
- NA-F0F1ATPSYN: 2, 16
- glutathione-peroxide redox reactions: 2, 2
- cyanate degradation: 2, 5
- CO2 fixation into oxaloacetate (anaplerotic): 2, 6
- NAD biosynthesis III (from nicotinamide): 2, 0
- NAD salvage pathway IV (from nicotinamide riboside): 2, 0
- flavin biosynthesis IV (mammalian): 2, 1
- L-methionine degradation I (to L-homocysteine): 2, 1
- 2'-deoxymugineic acid phytosiderophore biosynthesis: 2, 1
- S-adenosyl-L-methionine biosynthesis: 2, 1
- L-lactaldehyde degradation (aerobic): 2, 2
- methylglyoxal degradation VII: 2, 4
- L-malate degradation II: 2, 1
- gentisate degradation II: 2, 1
- methylgallate degradation: 2, 1
- acetate and ATP formation from acetyl-CoA I: 2, 1
- sulfoacetaldehyde degradation I: 2, 1
- pyruvate fermentation to acetate II: 2, 1
- sulfolactate degradation II: 2, 1
- acetoacetate degradation (to acetyl CoA): 2, 0
- ketolysis: 2, 0
- L-glutamate biosynthesis II: 2, 1
- L-glutamate degradation X: 2, 1
- L-glutamine degradation I: 2, 2
- L-glutamate biosynthesis I: 2, 2
- PWY-8189: 2, 0
- L-lysine biosynthesis IV: 2, 1
- coenzyme B biosynthesis: 2, 1
- L-lysine biosynthesis V: 2, 1
- teichuronic acid biosynthesis (B. subtilis 168): 2, 4
- ectoine biosynthesis: 2, 2
- 3-dehydroquinate biosynthesis II (archaea): 2, 2
- spermidine biosynthesis II: 2, 2
- norspermidine biosynthesis: 2, 2
- grixazone biosynthesis: 2, 2
- cremeomycin biosynthesis: 2, 2
- PWY-6559-2: 2, 2
- L-asparagine biosynthesis I: 2, 1
- L-glutamate degradation IX (via 4-aminobutanoate): 2, 1
- glutathione biosynthesis: 2, 2
- ophthalmate biosynthesis: 2, 2
- oxalate degradation III: 2, 0
- dissimilatory sulfate reduction I (to hydrogen sufide)): 2, 1
- sulfite oxidation III: 2, 1
- 5,6-dimethylbenzimidazole biosynthesis I (aerobic): 2, 1
- L-arginine degradation VII (arginase 3 pathway): 2, 1
- N-3-oxalyl-L-2,3-diaminopropanoate biosynthesis: 2, 6
- vancomycin resistance II: 2, 1
- betanidin degradation: 2, 2
- matairesinol biosynthesis: 2, 2
- sesamin biosynthesis: 2, 2
- justicidin B biosynthesis: 2, 2
- baicalein degradation (hydrogen peroxide detoxification): 2, 2
- luteolin triglucuronide degradation: 2, 2
- xanthommatin biosynthesis: 2, 2
- thiamine salvage III: 2, 0
- L-ascorbate biosynthesis VII (plants, D-galacturonate pathway): 2, 0
- L-ascorbate degradation III: 2, 0
- L-ascorbate degradation II (bacterial, aerobic): 2, 0
- L-tyrosine degradation II: 2, 1
- 4-hydroxyphenylpyruvate biosynthesis: 2, 1
- L-tyrosine degradation IV (to 4-methylphenol): 2, 1
- atromentin biosynthesis: 2, 1
- staphyloxanthin biosynthesis: 2, 1
- 4,4'-diapolycopenedioate biosynthesis: 2, 1
- pyruvate fermentation to lactate: 2, 0
- vancomycin resistance I: 2, 2
- 4-hydroxyphenylacetate degradation: 2, 3
- methanofuran biosynthesis: 2, 0
- betaxanthin biosynthesis (via dopamine): 2, 0
- octopamine biosynthesis: 2, 0
- L-dopa degradation II (bacterial): 2, 0
- 2-aminoethylphosphonate degradation I: 2, 0
- glycine biosynthesis IV: 2, 1
- L-threonine degradation IV: 2, 1
- chitin degradation I (archaea): 2, 0
- D-mannose degradation I: 2, 0
- mannitol biosynthesis: 2, 0
- nitrate reduction II (assimilatory): 2, 3
- L-ascorbate biosynthesis II (L-gulose pathway): 2, 0
- GDP-L-galactose biosynthesis: 2, 0
- PWY3: 2, 1
- PWY-8120: 2, 1
- glycine biosynthesis I: 2, 1
- glycine betaine degradation II (mammalian): 2, 1
- L-methionine salvage from L-homocysteine: 2, 1
- anthranilate degradation III (anaerobic): 2, 0
- 2-heptyl-3-hydroxy-4(1H)-quinolone biosynthesis: 2, 0
- aurachin RE biosynthesis: 2, 0
- aurachin A, B, C and D biosynthesis: 2, 0
- acridone alkaloid biosynthesis: 2, 3
- glycerol degradation II: 2, 0
- glycerol degradation V: 2, 2
- PRPP biosynthesis: 2, 1
- ribose phosphorylation: 2, 1
- D-galactonate degradation: 2, 1
- galactitol degradation: 2, 1
- lactose and galactose degradation I: 2, 1
- pyrimidine ribonucleosides salvage III: 2, 5
- canavanine biosynthesis: 2, 2
- L-histidine degradation III: 2, 2
- UDP-alpha-D-glucuronate biosynthesis (from myo-inositol): 2, 1
- 4-hydroxybenzoate biosynthesis IV (plants): 2, 1
- polybrominated dihydroxylated diphenyl ethers biosynthesis: 2, 5
- spongiadioxin C biosynthesis: 2, 5
- ethylene glycol degradation: 2, 2
- mevalonate degradation: 2, 0
- plastoquinol-9 biosynthesis I: 2, 0
- terrequinone A biosynthesis: 2, 0
- S-methyl-5'-thioadenosine degradation II: 2, 0
- Rapoport-Luebering glycolytic shunt: 2, 1
- alginate degradation: 2, 0
- protectin biosynthesis: 2, 1
- xylitol degradation: 2, 0
- tetrahydrofolate salvage from 5,10-methenyltetrahydrofolate: 2, 1
- trans, trans-farnesyl diphosphate biosynthesis: 2, 1
- 4-aminobenzoate biosynthesis: 2, 4
- salicylate biosynthesis I: 2, 0
- L-carnitine biosynthesis: 2, 4
- indole-3-acetate degradation II: 2, 0
- amygdalin and prunasin degradation: 2, 1
- vicianin bioactivation: 2, 1
- caffeine degradation III (bacteria, via demethylation): 2, 2
- theophylline degradation: 2, 2
- 3-dehydroquinate biosynthesis I: 2, 2
- type IV lipoteichoic acid biosynthesis (S. pneumoniae): 2, 0
- cell-surface glycoconjugate-linked phosphocholine biosynthesis: 2, 0
- scopoletin biosynthesis: 2, 2
- L-arginine degradation VIII (arginine oxidase pathway): 2, 1
- methyl phomopsenoate biosynthesis: 2, 0
- cyclohexanol degradation: 2, 1
- L-lysine degradation III: 2, 6
- dTDP-D-forosamine biosynthesis: 2, 1
- dTDP-D-desosamine biosynthesis: 2, 1
- dTDP-3-acetamido-alpha-D-fucose biosynthesis: 2, 1
- dTDP-D-olivose, dTDP-D-oliose and dTDP-D-mycarose biosynthesis: 2, 1
- dTDP-L-olivose biosynthesis: 2, 1
- dTDP-L-mycarose biosynthesis: 2, 1
- dTDP-L-megosamine biosynthesis: 2, 1
- dTDP-D-beta-fucofuranose biosynthesis: 2, 1
- dTDP-N-acetylthomosamine biosynthesis: 2, 1
- dTDP-N-acetylviosamine biosynthesis: 2, 1
- dTDP-6-deoxy-alpha-D-allose biosynthesis: 2, 1
- dTDP-beta-L-4-epi-vancosamine biosynthesis: 2, 1
- dTDP-beta-L-digitoxose biosynthesis: 2, 1
- dTDP-D-ravidosamine and dTDP-4-acetyl-D-ravidosamine biosynthesis: 2, 1
- testosterone and androsterone degradation to androstendione: 2, 0
- quinate degradation II: 2, 0
- L-arabinose degradation V: 2, 1
- glycine betaine biosynthesis III (plants): 2, 5
- glycine betaine biosynthesis II (Gram-positive bacteria): 2, 5
- beta-alanine biosynthesis IV: 2, 5
- dimethylsulfoniopropanoate biosynthesis I (Wollastonia): 2, 5
- dimethylsulfoniopropanoate biosynthesis II (Spartina): 2, 5
- dhurrin degradation: 2, 1
- calystegine biosynthesis: 2, 1
- the visual cycle I (vertebrates): 2, 1
- biotin biosynthesis from 8-amino-7-oxononanoate II: 2, 2
- biotin biosynthesis from 8-amino-7-oxononanoate III: 2, 2
- heme b biosynthesis IV (Gram-positive bacteria): 2, 1
- phytate degradation II: 2, 2
- D-myo-inositol (1,3,4)-trisphosphate biosynthesis: 2, 2
- hydroxymethylpyrimidine salvage: 2, 0
- 6-hydroxymethyl-dihydropterin diphosphate biosynthesis V (Pyrococcus): 2, 0
- 4-nitrotoluene degradation II: 2, 2
- 4-chloronitrobenzene degradation: 2, 2
- 2-amino-3-carboxymuconate semialdehyde degradation to glutaryl-CoA: 2, 2
- 2-amino-3-carboxymuconate semialdehyde degradation to 2-hydroxypentadienoate: 2, 2
- 2-aminophenol degradation: 2, 2
- L-serine biosynthesis I: 2, 0
- L-arginine degradation II (AST pathway): 2, 3
- ergothioneine biosynthesis II (fungi): 2, 2
- isopenicillin N biosynthesis: 2, 3
- proline to cytochrome bo oxidase electron transfer: 2, 2
- (5R)-carbapenem carboxylate biosynthesis: 2, 2
- L-sorbose degradation: 2, 0
- D-sorbitol degradation II: 2, 0
- chlorophyll a degradation III: 2, 1
- vanillin and vanillate degradation I: 2, 0
- vanillin and vanillate degradation II: 2, 0
- bacteriochlorophyll a biosynthesis: 2, 1
- bacteriochlorophyll d biosynthesis: 2, 1
- bacteriochlorophyll c biosynthesis: 2, 1
- bacteriochlorophyll e biosynthesis: 2, 1
- chlorophyll a biosynthesis III: 2, 1
- chlorophyll a2 biosynthesis: 2, 1
- neoxanthin biosynthesis: 2, 0
- protein S-nitrosylation and denitrosylation: 2, 1
- vitamin E biosynthesis (tocotrienols): 2, 0
- nonaprenyl diphosphate biosynthesis I: 2, 0
- nonaprenyl diphosphate biosynthesis II: 2, 0
- uracil degradation III: 2, 1
- diploterol and cycloartenol biosynthesis: 2, 1
- hopanoid biosynthesis (bacteria): 2, 1
- candicidin biosynthesis: 2, 2
- nitrogen fixation I (ferredoxin): 2, 6
- phycoerythrobilin biosynthesis I: 2, 1
- phycourobilin biosynthesis: 2, 1
- hydrogen production VI: 2, 0
- germacrene biosynthesis: 2, 2
- polymyxin resistance: 2, 2
- glycogen biosynthesis II (from UDP-D-Glucose): 2, 1
- glycolate and glyoxylate degradation II: 2, 2
- glycolate and glyoxylate degradation III: 2, 2
- trehalose biosynthesis V: 2, 2
- trans-4-hydroxy-L-proline degradation I: 2, 1
- protective electron sinks in the thylakoid membrane (PSII to PTOX): 2, 7
- L-alanine biosynthesis III: 2, 4
- molybdopterin biosynthesis: 2, 4
- [2Fe-2S] iron-sulfur cluster biosynthesis: 2, 4
- tRNA-uridine 2-thiolation and selenation (bacteria): 2, 4
- bis(guanylyl molybdopterin) cofactor sulfurylation: 2, 4
- cytidylyl molybdenum cofactor sulfurylation: 2, 4
- alkylnitronates degradation: 1, 2
- arsenite oxidation I (respiratory): 1, 8
- arsenite to oxygen electron transfer (via azurin): 1, 8
- dipyrromethane cofactor biosynthesis: 1, 1
- PWY2B4Q-9: 1, 14
- PWY-8421: 1, 14
- PWY-8422: 1, 14
- PWY-8423: 1, 14
- iron reduction and absorption: 1, 0
- L-glutamate biosynthesis IV: 1, 1
- urea degradation II: 1, 2
- guadinomine B biosynthesis: 1, 1
- D-malate degradation: 1, 0
- L-glutamate degradation I: 1, 0
- ethene biosynthesis IV (engineered): 1, 0
- L-glutamate biosynthesis III: 1, 1
- L-alanine degradation III: 1, 0
- L-alanine biosynthesis II: 1, 0
- trans-4-hydroxy-L-proline degradation II: 1, 4
- D-arabinose degradation III: 1, 4
- D-galacturonate degradation II: 1, 4
- D-galactarate degradation II: 1, 4
- D-glucarate degradation II: 1, 4
- D-glucuronate degradation II: 1, 4
- D-xylose degradation III: 1, 4
- L-lyxonate degradation: 1, 4
- D-xylose degradation V: 1, 4
- FeMo cofactor biosynthesis: 1, 1
- oxalate degradation IV: 1, 1
- UDP-alpha-D-glucuronate biosynthesis (from UDP-glucose): 1, 1
- UDP-beta-L-rhamnose biosynthesis: 1, 1
- glycine degradation (Stickland reaction): 1, 1
- glycine biosynthesis III: 1, 2
- L-alanine degradation IV: 1, 1
- L-alanine degradation I: 1, 1
- ansatrienin biosynthesis: 1, 1
- PWY-8072: 1, 1
- UDP-N-acetyl-D-galactosamine biosynthesis I: 1, 3
- aminopropylcadaverine biosynthesis: 1, 0
- PWY0-1601: 1, 0
- lupanine biosynthesis: 1, 0
- desferrioxamine E biosynthesis: 1, 0
- desferrioxamine B biosynthesis: 1, 0
- bisucaberin biosynthesis: 1, 0
- L-asparagine biosynthesis II: 1, 1
- beta-alanine biosynthesis III: 1, 0
- PWY-8419: 1, 1
- 4-hydroxy-2-nonenal detoxification: 1, 1
- S-(6-hydroxy-4-methylhexan-4-yl)-L-cysteinylglycine biosynthesis: 1, 1
- indole glucosinolate activation (intact plant cell): 1, 1
- sulfite oxidation I: 1, 0
- sulfite oxidation IV: 1, 0
- roseoflavin biosynthesis: 1, 1
- canavanine degradation: 1, 0
- putrescine biosynthesis III: 1, 0
- L-arginine degradation IV (arginine decarboxylase/agmatine deiminase pathway): 1, 1
- arginine dependent acid resistance: 1, 1
- L-arginine degradation III (arginine decarboxylase/agmatinase pathway): 1, 1
- putrescine biosynthesis I: 1, 1
- putrescine biosynthesis II: 1, 1
- spermidine biosynthesis III: 1, 1
- D-cycloserine biosynthesis: 1, 3
- PWY-8140: 1, 0
- formaldehyde oxidation IV (thiol-independent): 1, 0
- thiamine triphosphate metabolism: 1, 0
- thiamine salvage I: 1, 0
- L-ornithine degradation I (L-proline biosynthesis): 1, 1
- L-proline biosynthesis II (from arginine): 1, 1
- L-tryptophan degradation II (via pyruvate): 1, 1
- phenylpropanoid biosynthesis, initial reactions: 1, 1
- ephedrine biosynthesis: 1, 1
- trans-cinnamoyl-CoA biosynthesis: 1, 1
- PWY-8274: 1, 1
- 4-aminobutanoate degradation IV: 1, 3
- N-methylpyrrolidone degradation: 1, 3
- nicotine degradation II (pyrrolidine pathway): 1, 3
- jadomycin biosynthesis: 1, 2
- L-cysteine degradation II: 1, 1
- nitrate reduction V (assimilatory): 1, 1
- 3-oxoadipate degradation: 1, 0
- 4-methylcatechol degradation (ortho cleavage): 1, 0
- glycerol-3-phosphate shuttle: 1, 1
- glycerol degradation I: 1, 1
- thiosulfate oxidation I (to tetrathionate): 1, 1
- alginate biosynthesis I (algal): 1, 2
- alginate biosynthesis II (bacterial): 1, 2
- GDP-N-formyl-alpha-D-perosamine biosynthesis: 1, 2
- GDP-6-deoxy-D-talose biosynthesis: 1, 2
- GDP-D-perosamine biosynthesis: 1, 2
- GDP-L-colitose biosynthesis: 1, 2
- GDP-mycosamine biosynthesis: 1, 2
- PWY-8225: 1, 2
- homoglutathione biosynthesis: 1, 1
- L-cysteine biosynthesis VIII (Thermococcus kodakarensis): 1, 3
- PWY-8359: 1, 1
- CDP-4-dehydro-3,6-dideoxy-D-glucose biosynthesis: 1, 1
- pyrimidine nucleobases salvage I: 1, 0
- L-glucose degradation: 1, 0
- 2-deoxy-D-ribose degradation I: 1, 0
- D-tagatose degradation: 1, 0
- histamine biosynthesis: 1, 1
- L-histidine degradation I: 1, 1
- L-histidine degradation VI: 1, 1
- L-histidine degradation II: 1, 1
- cannabinoid biosynthesis: 1, 1
- AC-BUT-COATRANS: 1, 1
- aldoxime degradation: 1, 1
- 4-chlorobenzoate degradation: 1, 5
- 4-methylphenol degradation to protocatechuate: 1, 5
- bisphenol A degradation: 1, 5
- phenol degradation II (anaerobic): 1, 1
- 4-hydroxybenzoate biosynthesis II (bacteria): 1, 0
- ubiquinol-8 biosynthesis (eukaryotic): 1, 0
- phenolphthiocerol biosynthesis: 1, 0
- p-HBAD biosynthesis: 1, 0
- polybrominated phenols biosynthesis: 1, 0
- CMP-2-keto-3-deoxy-D-glycero-D-galacto-nononate biosynthesis: 1, 0
- UDP-alpha-D-galacturonate biosynthesis I (from UDP-D-glucuronate): 1, 1
- L-ascorbate biosynthesis V (euglena, D-galacturonate pathway): 1, 1
- L-citrulline degradation: 1, 1
- L-ornithine degradation II (Stickland reaction): 1, 1
- ARGDEGRAD-PWY2: 1, 1
- benzoate degradation II (aerobic and anaerobic): 1, 1
- aminopropanol phosphate biosynthesis II: 1, 0
- UDP-beta-L-arabinose biosynthesis I (from UDP-alpha-D-xylose): 1, 3
- L-arabinose degradation I: 1, 1
- D-arabinose degradation II: 1, 1
- succinoglycan biosynthesis: 1, 0
- Salmonella enterica serotype O:4 O antigen biosynthesis (group B1): 1, 0
- Salmonella enterica serotype O:8 O antigen biosynthesis: 1, 0
- Salmonella enterica serotype O:9 O antigen biosynthesis: 1, 0
- Salmonella enterica serotype O:3,10 O antigen biosynthesis: 1, 0
- Salmonella enterica serotype O:9,46 O antigen biosynthesis: 1, 0
- Salmonella enterica serotype O:2 O antigen biosynthesis: 1, 0
- Salmonella enterica serotype O:9,46,27 O antigen biosynthesis: 1, 0
- Porphyromonas gingivalis O-LPS antigen biosynthesis: 1, 0
- maresin biosynthesis: 1, 0
- D-arabitol degradation: 1, 0
- D-xylose degradation I: 1, 0
- geranyl diphosphate biosynthesis: 1, 1
- (3S)-linalool biosynthesis: 1, 1
- linalool biosynthesis I: 1, 1
- ipsdienol biosynthesis: 1, 1
- viridicatumtoxin biosynthesis: 1, 1
- (3R)-linalool biosynthesis: 1, 1
- taurine degradation III: 1, 0
- vitamin B6 degradation: 1, 3
- bacilysin biosynthesis: 1, 0
- chloramphenicol biosynthesis: 1, 3
- 2,3-dihydroxybenzoate biosynthesis: 1, 0
- salicylate biosynthesis II: 1, 0
- 3-dimethylallyl-4-hydroxybenzoate biosynthesis: 1, 0
- D-gluconate degradation: 1, 0
- L-idonate degradation: 1, 0
- oxalate degradation II: 1, 0
- thiosulfate disproportionation IV (rhodanese): 1, 0
- L-arginine degradation XI: 1, 0
- L-arginine degradation XII: 1, 0
- geranylgeranyl diphosphate biosynthesis: 1, 0
- fusicoccin A biosynthesis: 1, 0
- plaunotol biosynthesis: 1, 0
- paspaline biosynthesis: 1, 0
- brassicicene C biosynthesis: 1, 0
- ophiobolin F biosynthesis: 1, 0
- phytyl diphosphate biosynthesis: 1, 1
- ferrichrome A biosynthesis: 1, 0
- base-degraded thiamine salvage: 1, 0
- ferulate degradation: 1, 1
- methylglyoxal degradation II: 1, 0
- fucose degradation: 1, 1
- gossypol biosynthesis: 1, 1
- lacinilene C biosynthesis: 1, 1
- DIBOA-glucoside biosynthesis: 1, 3
- (S,S)-butanediol degradation: 1, 0
- (S,S)-butanediol biosynthesis: 1, 0
- glycerol degradation III: 1, 1
- phenylethylamine degradation II: 1, 2
- styrene degradation: 1, 2
- phenylethanol degradation: 1, 2
- 3-chlorobenzoate degradation III (via gentisate): 1, 0
- phenylmercury acetate degradation: 1, 5
- L-ascorbate biosynthesis III: 1, 0
- 2-keto-L-gulonate biosynthesis: 1, 0
- D-galactose degradation II: 1, 1
- naphthalene degradation (aerobic): 1, 1
- carbaryl degradation: 1, 1
- (R,R)-butanediol degradation: 1, 0
- (R,R)-butanediol biosynthesis: 1, 0
- ceramide de novo biosynthesis: 1, 1
- sphingolipid biosynthesis (plants): 1, 1
- sphingolipid biosynthesis (yeast): 1, 1
- 5-hydroxymethylfurfural degradation: 1, 0
- furfural degradation: 1, 0
- gallate biosynthesis: 1, 0
- quinate degradation I: 1, 0
- creatinine degradation II: 1, 1
- lanosterol biosynthesis: 1, 0
- mangrove triterpenoid biosynthesis: 1, 0
- PWY-8028: 1, 0
- 8-amino-7-oxononanoate biosynthesis III: 1, 1
- 8-amino-7-oxononanoate biosynthesis II: 1, 1
- fructose degradation: 1, 1
- indolmycin biosynthesis: 1, 0
- quercetin sulfate biosynthesis: 1, 0
- chrysoeriol biosynthesis: 1, 0
- cuticular wax biosynthesis: 1, 1
- limonene degradation III (to perillate): 1, 0
- mimosine biosynthesis: 1, 0
- 2-aminoethylphosphonate degradation II: 1, 0
- 2-aminoethylphosphonate biosynthesis: 1, 0
- CMP-N-acetylneuraminate biosynthesis I (eukaryotes): 1, 1
- UDP-N,N'-diacetylbacillosamine biosynthesis: 1, 1
- CMP-diacetamido-8-epilegionaminic acid biosynthesis: 1, 1
- nylon-6 oligomer degradation: 1, 1
- adenosylcobinamide-GDP salvage from assorted adenosylcobamides: 1, 0
- 4-toluenesulfonate degradation I: 1, 1
- 2-chloroacrylate degradation I: 1, 0
- taurine degradation IV: 1, 0
- clavulanate biosynthesis: 1, 1
- 4-aminobenzoate biosynthesis II: 1, 1
- trimethylamine degradation: 1, 1
- PWY-8292: 1, 1
- taurine degradation I: 1, 0
- sulfoquinovosyl diacylglycerol biosynthesis: 1, 1
- coenzyme M biosynthesis I: 1, 1
- taxol biosynthesis: 1, 2
- sulfoacetaldehyde degradation II: 1, 1
- divinyl ether biosynthesis I: 1, 1
- 9-lipoxygenase and 9-allene oxide synthase pathway: 1, 1
- 9-lipoxygenase and 9-hydroperoxide lyase pathway: 1, 1
- vernolate biosynthesis III: 1, 1
- 3-methylthiopropanoate biosynthesis: 1, 0
- fatty acid biosynthesis (plant mitochondria): 1, 2
- mupirocin biosynthesis: 1, 2
- bryostatin biosynthesis: 1, 2
- pederin biosynthesis: 1, 2
- PWY-8438: 1, 2
- L-glutamate biosynthesis V: 1, 1
- gliotoxin biosynthesis: 1, 1
- nitrate reduction VI (assimilatory): 1, 1
- reductive monocarboxylic acid cycle: 1, 0
- PWY-8275: 1, 0
- PYR-ACCOA-FROX: 1, 0
- NADH to cytochrome bo oxidase electron transfer II: 1, 6
- NADH to cytochrome bd oxidase electron transfer II: 1, 6
- nitrate reduction VIIIb (dissimilatory): 1, 6
- menaquinol-4 biosynthesis II: 1, 6
- palmitoleate biosynthesis IV (fungi and animals): 1, 2
- sorgoleone biosynthesis: 1, 2
- linamarin degradation: 1, 1
- lotaustralin degradation: 1, 1
- linustatin bioactivation: 1, 1
- neolinustatin bioactivation: 1, 1
- starch degradation IV: 1, 1
- L-selenocysteine biosynthesis I (bacteria): 1, 1
- L-selenocysteine biosynthesis II (archaea and eukaryotes): 1, 1
- queuosine biosynthesis: 1, 1
- queuosine biosynthesis III (queuosine salvage): 1, 1
- phytochelatins biosynthesis: 1, 1
- galactolipid biosynthesis I: 1, 0
- galactolipid biosynthesis II: 1, 0
- gala-series glycosphingolipids biosynthesis: 1, 0
- nitrogen fixation II (flavodoxin): 1, 4
- atrazine degradation III: 1, 0
- lovastatin biosynthesis: 1, 31
- patulin biosynthesis: 1, 1
- geosmin biosynthesis: 1, 1
- costunolide biosynthesis: 1, 1
- delta-guaiene biosynthesis: 1, 1
- PWY0-501-1: 1, 0
- lipoate biosynthesis and incorporation I: 1, 0
- lipoate biosynthesis and incorporation III (Bacillus): 1, 0
- lipoate biosynthesis and incorporation (yeast): 1, 0
- albaflavenone biosynthesis: 1, 0
- 2-O-alpha-mannosyl-D-glycerate degradation: 1, 0
- octaprenyl diphosphate biosynthesis: 1, 0
- acetoin degradation: 1, 2
- all-trans-decaprenyl diphosphate biosynthesis: 1, 0
- ubiquinol-10 biosynthesis (eukaryotic): 1, 0
- L-malate degradation I: 1, 1
- farnesene biosynthesis: 1, 1
- L-homomethionine biosynthesis: 1, 1
- dimethylsulfoniopropanoate biosynthesis III (algae and phytoplankton): 1, 1
- mannitol degradation I: 1, 0
- conversion of succinate to propanoate: 1, 2
- cellulose biosynthesis: 1, 1
- crotonyl-CoA/ethylmalonyl-CoA/hydroxybutyryl-CoA cycle (engineered): 1, 1
- tRNA splicing I: 1, 0
- 5,6-dimethylbenzimidazole biosynthesis II (anaerobic): 1, 1
- PWY-8095: 1, 1
- PWY-8096: 1, 1
- PWY-8097: 1, 1
- coenzyme B/coenzyme M regeneration IV (H2-dependent): 1, 0
- coenzyme B/coenzyme M regeneration III (coenzyme F420-dependent): 1, 0
- coenzyme B/coenzyme M regeneration II (ferredoxin-dependent): 1, 0
- coenzyme B/coenzyme M regeneration V (formate-dependent): 1, 1
- sulfoquinovosyl diacylglycerides and sulfoquinovosyl glycerol degradation: 1, 0
- pyruvate fermentation to propanoate II (acrylate pathway): 1, 1

Biomass reaction Bacterial Gram-negative biomass reaction: 34.9229 H2O + 0.00394668 TPP + 0.00394668 Riboflavin + 40.1655 ATP + 0.00394668 NAD + 0.00729445 Fe2+ + 0.00729445 fe3 + 0.249808 L-Glutamate + 0.249808 L-Glutamine + 0.00394668 GSH + 0.00394668 NADP + 0.00394668 CoA + 0.136423 UTP + 0.00394668 FAD + 0.00394668 Pyridoxal phosphate + 0.145888 L-Methionine + 0.00394668 S-Adenosyl-L-methionine + 0.204842 L-Serine + 0.487625 L-Alanine + 0.203372 GTP + 0.228824 L-Aspartate + 0.581552 Glycine + 0.325749 L-Lysine + 0.228824 L-Asparagine + 0.00729445 Sulfate + 0.280784 L-Arginine + 0.126318 CTP + 0.209839 L-Proline + 0.0539585 L-Tryptophan + 0.175865 L-Phenylalanine + 0.130899 L-Tyrosine + 0.240815 L-Threonine + 0.0869331 L-Cysteine + 0.00394668 Tetrahydrofolate + 0.00394668 10-Formyltetrahydrofolate + 0.00394668 5-Methyltetrahydrofolate + 0.427671 L-Leucine + 0.0246833 dATP + 0.00394668 Putrescine + 0.0899308 L-Histidine + 0.401691 L-Valine + 0.0254861 dGTP + 0.0246833 TTP + 0.275788 L-Isoleucine + 0.0254861 dCTP + 0.00729445 Mg + 0.00729445 Co2+ + 0.00729445 Cl- + 0.013799 Bactoprenyl diphosphate + 0.00394668 Heme + 0.00729445 Mn2+ + 0.00729445 Zn2+ + 0.00394668 Spermidine + 0.00394668 ACP + 0.00729445 Ca2+ + 0.00729445 Cu2+ + 0.00729445 K+ + 0.00394668 Calomide + 0.00394668 Siroheme + 0.0104044 Phosphatidylglycerol dioctadecanoyl + 0.0104044 Stearoylcardiolipin (B. subtilis) + 0.0104044 Diisoheptadecanoylphosphatidylglycerol + 0.0104044 Isoheptadecanoylcardiolipin (B. subtilis) + 0.0104044 Dianteisoheptadecanoylphosphatidylglycerol + 0.0104044 Anteisoheptadecanoylcardiolipin (B. subtilis) + 0.0104044 phosphatidylethanolamine dioctadecanoyl + 0.0104044 Dianteisoheptadecanoylphosphatidylethanolamine + 0.0104044 Diisoheptadecanoylphosphatidylethanolamine + 0.013799 core oligosaccharide lipid A + 0.013799 Peptidoglycan polymer (n subunits) => 0.731928 PPi + 39.9927 Phosphate + 40 H+ + 40 ADP + 0.00394668 Cobinamide + 0.00394668 apo-ACP + 0.00394668 Dimethylbenzimidazole + 0.013799 Peptidoglycan polymer (n-1 subunits) + Biomass